KBase model GCF_000473245.1: Alanine, aspartate and glutamate metabolism
Organism: Bacillus infantis NRRL B-14911
16 reactions and 20 genes.
The model file names no subsystems; reactions are grouped by the subsystem or pathway that their identifiers have in BiGG, VMH, KEGG or MetaCyc, so a group may be only a fragment of its pathway.

reaction | equation | compartment | EC | gene rule | PMID
L-Alanine:glyoxylate aminotransferase | L-Alanine + Glyoxalate ⇌ Pyruvate + Glycine | cytosol | 2.6.1.44 | N288_RS13080 | -
L-Alanine:NAD+ oxidoreductase (deaminating) | H2O + NAD + L-Alanine ⇌ NADH + NH3 + Pyruvate + H+ | cytosol | 1.4.1.1 | N288_RS18290 | -
(S)-1-pyrroline-5-carboxylate:NAD+ oxidoreductase | 2 H2O + NAD + 1-Pyrroline-5-carboxylate ⇌ NADH + L-Glutamate + H+ | cytosol | 1.5.1.12 | N288_RS01705 | -
L-glutamine:D-fructose-6-phosphate isomerase (deaminating) | L-Glutamine + D-fructose-6-phosphate ⇌ L-Glutamate + D-Glucosamine phosphate | cytosol | 2.6.1.16 | N288_RS01040 and N288_RS21045 | -
L-Glutamate:NAD+ oxidoreductase (deaminating) | H2O + NAD + L-Glutamate ⇌ NADH + NH3 + 2-Oxoglutarate + H+ | cytosol | 1.4.1.2, 1.4.1.3, 1.4.1.4 | N288_RS15925 | -
4-Aminobutanoate:2-oxoglutarate aminotransferase | 2-Oxoglutarate + GABA ⇌ L-Glutamate + 4-Oxobutanoate | cytosol | 2.6.1.19 | N288_RS17545 | -
L-Glutamate:ammonia ligase (ADP-forming) | ATP + NH3 + L-Glutamate → ADP + Phosphate + L-Glutamine + H+ | cytosol | 6.3.1.2 | N288_RS09580 and N288_RS23635 | -
L-Glutamine amidohydrolase | H2O + L-Glutamine → NH3 + L-Glutamate | cytosol | 3.5.1.2, 3.5.1.38, 6.3.5.4 | N288_RS01895 | -
L-Aspartate:2-oxoglutarate aminotransferase | 2-Oxoglutarate + L-Aspartate ⇌ L-Glutamate + Oxaloacetate | cytosol | 2.6.1.1 | N288_RS09955 and N288_RS15240 and N288_RS15625 | -
L-Glutamate:NADP+ oxidoreductase (transaminating) | NADP + 2 L-Glutamate ⇌ NADPH + 2-Oxoglutarate + L-Glutamine + H+ | cytosol | 1.4.1.13 | N288_RS05370 | -
L-Aspartic acid:oxygen oxidoreductase (deaminating) | H2O + O2 + L-Aspartate → NH3 + H2O2 + Oxaloacetate | cytosol | 1.4.3.16, 1.4.3.2 | N288_RS17560 | -
2-(Nomega-L-arginino)succinate arginine-lyase (fumarate-forming) | L-Argininosuccinate ⇌ L-Arginine + Fumarate | cytosol | 4.3.2.1 | N288_RS18310 | -
L-Aspartate ammonia-lyase | L-Aspartate ⇌ NH3 + Fumarate | cytosol | 3.5.1.38, 4.3.1.1 | N288_RS23330 | -
L-Aspartate:ammonia ligase (AMP-forming) | ATP + NH3 + L-Aspartate → PPi + AMP + 2 H+ + L-Asparagine | cytosol | 6.3.1.1, 6.3.5.4 | N288_RS13745 | -
L-Asparagine amidohydrolase | H2O + L-Asparagine → NH3 + L-Aspartate | cytosol | 3.5.1.1, 3.5.1.38 | N288_RS15915 | -
L-Citrulline:L-aspartate ligase (AMP-forming) | ATP + L-Aspartate + Citrulline ⇌ PPi + AMP + 2 H+ + L-Argininosuccinate | cytosol | 6.3.4.5 | N288_RS18315 | -

Genes: N288_RS17560, N288_RS18310, N288_RS13745, N288_RS13080, N288_RS01040, N288_RS21045, N288_RS01705, N288_RS15925, N288_RS17545, N288_RS09580, N288_RS23635, N288_RS01895, N288_RS18290, N288_RS09955, N288_RS15240, N288_RS15625, N288_RS18315, N288_RS05370, N288_RS15915, N288_RS23330